A KEGG organism pathway
Organism: Francisella hispaniensis FSC454 (Prokaryotes > Bacteria > other Gammaproteobacteria > Francisella)
Genes are placed on KEGG's reference pathway by orthology. The organism may not use every step.

Genes:
* FSC454_04565: endonuclease III [K10773; EC 3.2.2.-, 4.2.99.18]
* FSC454_07660: uracil-DNA glycosylase [K03648; EC 3.2.2.27]
* FSC454_06710: 3-methyladenine DNA glycosylase [K03652; EC 3.2.2.21]
* FSC454_02690: DNA-formamidopyrimidine glycosylase [K10563; EC 3.2.2.23, 4.2.99.18]
* FSC454_06855: DNA-3-methyladenine glycosylase [K01246; EC 3.2.2.20]
* FSC454_05325: exodeoxyribonuclease III [K01142; EC 3.1.11.2]
* FSC454_08285: DNA polymerase I [K02335; EC 2.7.7.7]
* FSC454_02535: single-stranded-DNA-specific exonuclease RecJ [K07462; EC 3.1.-.-]
* ligA (FSC454_03150): DNA ligase (NAD(+)) LigA [K01972; EC 6.5.1.2]

The pathway described above: Base excision repair - Francisella hispaniensis FSC454
KEGG pathway fhi03410
Class: Genetic Information Processing > Replication and repair

Base excision repair (BER) is the predominant DNA damage repair pathway for the processing of small base lesions, derived from oxidation and alkylation damages. BER is normally defined as DNA repair initiated by lesion-specific DNA glycosylases and completed by either of the two sub-pathways: short-patch BER where only one nucleotide is replaced and long-patch BER where 2-13 nucleotides are replaced. Each sub-pathway of BER relies on the formation of protein complexes that assemble at the site of the DNA lesion and facilitate repair in a coordinated fashion. This process of complex formation appears to provide an increase in specificity and efficiency to the BER pathway, thereby facilitating the maintenance of genome integrity by preventing the accumulation of highly toxic repair intermediates.
